1249656.3 (emmamglass/Bacterial_Pathogens_GENRE_Database): Exchange and demand reactions
Organism: Ehrlichia chaffeensis str. Wakulla
47 reactions.

Boundary reactions, extracellular, both ways: FADH2; hexacosanoate; Glycerophosphoglycerol; Mn2+; Na+; Dethiobiotin; TPP; L-Histidine; Ca2+; 3MOP; K+; Tetrathionate; Mg; Co3+; Episterol; L-met-L-ala; 3-Methyl-2-oxobutanoate; Sulfite; methymenaquinol 7; H+; H2O; Phosphate; L-Alanine; L-Arginine; L-Asparagine; L-Aspartate; L-Cysteine; L-Glutamine; L-Glutamate; Glycine; L-Isoleucine; L-Leucine; L-Lysine; L-Methionine; L-Phenylalanine; L-Proline; L-Serine; L-Threonine; L-Tryptophan; L-Tyrosine; L-Valine; D-Glucose; Co2+; Fe2+; Cl-; O2.
Boundary reactions, cytosol, leaves the system: Biomass.